Alternate Carbon Metabolism in an organism or community that the file does not name
Subsystem of ModelinRefCondition_udcpdp_c (bgoli/cbmpy-dev), a genome-scale metabolic model of an organism or community that the file does not name. It holds 19 reactions.
The model file names no subsystems; reactions are grouped by the subsystem or pathway that their identifiers have in BiGG, VMH, KEGG or MetaCyc, so a group may be only a fragment of its pathway.

1. UDPglucose--hexose-1-phosphate uridylyltransferase (UGLT), EC 2.7.7.12
   alpha-D-Galactose 1-phosphate + UDPglucose <=> UDPgalactose + D-Glucose 1-phosphate  (cytosol)

2. phosphoglucomutase (PGMT), EC 5.4.2.2, 5.4.2.5, 5.4.2.8
   D-Glucose 1-phosphate <=> D-Glucose 6-phosphate  (cytosol)

3. UDPglucose 4-epimerase (UDPG4E), EC 5.1.3.2
   UDPglucose <=> UDPgalactose  (cytosol)

4. lacaldehyde reductase (S-propane-1,2-diol forming) (LCARS), EC 1.1.1.77
   H+ + NADH + L-Lactaldehyde <=> NAD+ + (S)-Propane-1,2-diol  (cytosol)

5. D-fructokinase // D-fructose(D-mannose)kinase // fructokinase // fructokinase (phosphorylating) (HEX7), EC 2.7.1.1, 2.7.1.4
   ATP + D-Fructose => ADP + H+ + D-Fructose 6-phosphate  (cytosol)

6. mannose-6-phosphate isomerase (MAN6PI), EC 5.3.1.8
   D-Mannose 6-phosphate <=> D-Fructose 6-phosphate  (cytosol)

7. phosphopentomutase (PPM), EC 5.4.2, 5.4.2.2, 5.4.2.7
   alpha-D-Ribose 1-phosphate <=> alpha-D-Ribose 5-phosphate  (cytosol)

8. Phosphoglycolate phosphatase (PGLYCP), EC 3.1.3.18
   H2O + 2-Phosphoglycolate => Phosphate + Glycolate  (cytosol)

9. phosphomannomutase (PMANM), EC 5.4.2.8
   D-Mannose 1-phosphate <=> D-Mannose 6-phosphate  (cytosol)

10. Deoxyribokinase (DRBK), EC 2.7.1.15
   ATP + Deoxyribose => ADP + H+ + 2-Deoxy-D-ribose 5-phosphate  (cytosol)

11. deoxyribose-phosphate aldolase (DRPA), EC 4.1.2.4
   2-Deoxy-D-ribose 5-phosphate => Acetaldehyde + Glyceraldehyde 3-phosphate  (cytosol)

12. alcohol dehydrogenase (glycerol) (ALCD19), EC 1.1.1.21, 1.1.1.72
   H+ + NADH + D-Glyceraldehyde <=> NAD+ + Glycerol  (cytosol)

13. Glycerol dehydrogenase (GLYCDx), EC 1.1.1.6
   NAD+ + Glycerol => H+ + NADH + Dihydroxyacetone  (cytosol)

14. glycerol kinase (GLYK), EC 2.7.1.30
   ATP + Glycerol => ADP + H+ + Glycerol 3-phosphate  (cytosol)

15. glycerol-3-phosphate dehydrogenase (NAD) (G3PD2), EC 1.1.1.94
   NAD+ + Glycerol 3-phosphate <=> H+ + NADH + Dihydroxyacetone phosphate  (cytosol)

16. Phosphofructokinase (2) (PFK_2), EC 2.7.1.11, 2.7.1.144, 2.7.1.56
   ATP + D-Tagatose 6-phosphate => ADP + H+ + D-Tagatose 1,6-biphosphate  (cytosol)

17. Cytidine hydrolase (CYTDH), EC 3.2.2.3, 3.2.2.8
   H2O + Cytidine => Cytosine + D-Ribose  (cytosol)

18. ribokinase (RBK), EC 2.7.1.15
   ATP + D-Ribose => ADP + H+ + alpha-D-Ribose 5-phosphate  (cytosol)

19. tartronate semialdehyde reductase (TRSARr), EC 1.1.1, 1.1.1.60
   H+ + NADH + 2-Hydroxy-3-oxopropanoate <=> NAD+ + (R)-Glycerate  (cytosol)